One subsystem of Generated by homology with MetaCyc database (JunGeng/Microbiota-D3), a genome-scale metabolic model of Alistipes sp. HGB5: 4 reactions and 5 genes.

1. glucosamine 6-phosphate isomerase;glucosamine-6-phosphate deaminase, EC 3.5.99.6
   alpha-D-glucosamine 6-phosphate + H2O <-> ammonium + beta-D-fructofuranose 6-phosphate  (system)
   Genes: WP_009596972.1 or WP_009596991.1
   Rhea 12175; KEGG R00765

2. phosphohexose isomerase;phosphoglucose isomerase;glucose-6-phosphate isomerase;Glucose-6-phosphate isomerase;glucose 6-phosphate isomerase, EC 5.3.1.9
   D-glucose-6-phosphate <-> beta-D-fructofuranose 6-phosphate  (system)
   Genes: WP_009596512.1
   Rhea 11819; KEGG R00771

3. glucokinase;alpha-D-glucopyranose 6-kinase;ATP:D-glucose 6-phosphotransferase;hexokinase, EC 2.7.1.1, 2.7.1.2
   ATP + D-Glucose -> ADP + D-glucose-6-phosphate + H+  (system)
   Genes: WP_009597783.1
   Rhea 17825; KEGG R01786, R00299

4. UDP-N-acetylglucosamine C4-epimerase;UDP-N-acetylgalactosamine 4-epimerase;UDP-N-acetylglucosamine 4-epimerase;UDP-N-acetylglucosamine 4'-epimerase;UDP-N-acetyl-glucosamine 4-epimerase, EC 5.1.3.7
   UDP-N-acetyl-alpha-D-glucosamine <-> UDP-N-acetyl-alpha-D-galactosamine  (system)
   Genes: WP_009598423.1
   Rhea 20520; KEGG R00418

Subsystem: UDP-N-acetyl-D-galactosamine biosynthesis II